AGORA2 Salmonella enterica subsp enterica serovar Agona str 35 H 08: Folate metabolism
Organism: Salmonella enterica subsp enterica serovar Agona str 35 H 08
28 reactions and 29 genes.

- chorismate + L-glutamine -> 4-amino-4-deoxychorismate + L-glutamate in the cytosol. 4-amino-4-deoxychorismate synthase (EC 2.6.1.85), encoded by 1265669.3.2367_22.peg or 1265669.3.3198_21.peg.
- 4-amino-4-deoxychorismate -> 4-Aminobenzoate + H+ + Pyruvate in the cytosol. 4-aminobenzoate synthase (EC 4.1.3.38), encoded by 1265669.3.789.peg.
- 2-Amino-4-hydroxy-6-hydroxymethyl-7,8-dihydropteridine + 4-Aminobenzoate -> Dihydropteroate + H2O in the cytosol. dihydropteroate synthase (EC 2.5.1.15), encoded by (WP_000764711.1 or SA35_RS15615) or WP_000445179.1.
- ATP + Dihydropteroate + L-glutamate -> ADP + 7,8-Dihydrofolate + H+ + phosphate in the cytosol. dihydrofolate synthase (EC 6.3.2.12), encoded by 1265669.3.3257_11_19.peg.
- 7,8-Dihydrofolate + NADP+ <-> Folate + NADPH in the cytosol. dihydrofolate reductase (EC 1.5.1.3), encoded by SA35_RS09505 or WP_000624379.1.
- 7,8-Dihydrofolate + H+ + NADPH <-> NADP+ + 5,6,7,8-Tetrahydrofolate in the cytosol. Dihydrofolate Reductase (EC 1.5.1.3), encoded by 1265669.3.582_12.peg.
- 5-formyltetrahydrofolate(2-) + L-glutamate <-> H+ + N-Formyl-L-glutamate + 5,6,7,8-Tetrahydrofolate in the cytosol. 5-Formyltetrahydrofolate:L-glutamate N-formiminotransferase, encoded by SA35_RS27705 or WP_001285165.1.
- ATP + L-glutamate + 5,6,7,8-Tetrahydrofolate -> ADP + H+ + phosphate + Tetrahydrofolyl-[Glu](2) in the cytosol. TetrahydrofolateL-glutamate gamma-ligase (ADP-forming) (EC 6.3.2.17), encoded by 1265669.3.3257_11_19.peg.
- 5-Formiminotetrahydrofolate + L-glutamate <-> N-Formimidoyl-L-glutamate + H+ + 5,6,7,8-Tetrahydrofolate in the cytosol. Glutamate formiminotransferase (EC 2.1.2.5) @ Glutamate formyltransferase, encoded by WP_001285165.1 or SA35_RS27705.
- Glycine + NAD+ + 5,6,7,8-Tetrahydrofolate -> CO2 + 5,10-Methylenetetrahydrofolate + NADH + Ammonium in the cytosol. Glycine Cleavage System (EC 2.1.2.10), encoded by WP_000972961.1 or (WP_001028589.1 or SA35_RS20490).
- 5-Methyltetrahydrofolate + NADP+ <-> 2 H+ + 5,10-Methylenetetrahydrofolate + NADPH in the cytosol. methylenetetrahydrofolate reductase NADPH2 (EC 1.5.1.20), encoded by WP_000007508.1 or SA35_RS22750.
- 5,10-Methylenetetrahydrofolate + NADP+ <-> 5,10-Methenyltetrahydrofolate + NADPH in the cytosol. Methylenetetrahydrofolate Dehydrogenase (NADP) (EC 1.5.1.5), encoded by SA35_RS12665 and SA35_RS12665.
- 5-formyltetrahydrofolate(2-) + H+ <-> H2O + 5,10-Methenyltetrahydrofolate in the cytosol. aminomethyltransferase, encoded by SA35_RS20490 or WP_001028589.1.
- H2O + 5,10-Methenyltetrahydrofolate <-> 10-Formyltetrahydrofolate + H+ in the cytosol. Methenyltetrahydrofolate Cyclohydrolase (EC 3.5.4.9), encoded by SA35_RS12665 and SA35_RS12665.
- 10-Formyltetrahydrofolate + ATP + 4 L-glutamate -> 10-formyltetrahydrofolate-[Glu](5) + ADP + 3 H2O + H+ + phosphate in the cytosol. Folylpolyglutamate Synthetase (10Fthf) (EC 6.3.2.17), encoded by SA35_RS21460 and SA35_RS21460.
- 10-Formyltetrahydrofolate + H2O -> Formate + H+ + 5,6,7,8-Tetrahydrofolate in the cytosol. formyltetrahydrofolate deformylase (EC 3.5.1.10), encoded by WP_001191152.1 or SA35_RS17830.
- N2-Formyl-N1-(5-phospho-D-ribosyl)glycinamide + 2 H+ + 5,6,7,8-Tetrahydrofolate <-> N1-(5-Phospho-D-ribosyl)glycinamide + H2O + 5,10-Methenyltetrahydrofolate in the cytosol. rxn03005, encoded by SA35_RS20490 or WP_001028589.1.
- 2-Amino-4-hydroxy-6-hydroxymethyl-7,8-dihydropteridine diphosphate + 4-Aminobenzoate -> Dihydropteroate + Diphosphate in the cytosol. dihydropteroate synthase (EC 2.5.1.15), encoded by 1265669.3.1944.peg.
- meso-2,6-Diaminoheptanedioate + H2O + NADP+ <-> H+ + L-2-Amino-6-oxopimelate + NADPH + Ammonium in the cytosol. Meso-diaminopimelate D-dehydrogenase (EC 1.4.1.16), encoded by 1265669.3.336.peg.
- 7,8-dihydroneopterin 3-triphosphate(4-) + H2O -> Dihydroneopterin monophosphate + H+ + Diphosphate in the cytosol. Dihydroneopterin triphosphate pyrophosphatase (EC 3.6.1.-), no gene assigned.
- Dihydroneopterin monophosphate + H2O -> Dihydroneopterin + phosphate in the cytosol. Dihydroneopterin monophosphate dephosphorylase (EC 3.6.1.-), no gene assigned.
- Dihydroneopterin -> 2-Amino-4-hydroxy-6-hydroxymethyl-7,8-dihydropteridine + glycolaldehyde in the cytosol. dihydroneopterin aldolase (EC 4.1.2.25), encoded by 1265669.3.4536_7.peg.
- 2-Amino-4-hydroxy-6-hydroxymethyl-7,8-dihydropteridine + ATP -> 2-Amino-4-hydroxy-6-hydroxymethyl-7,8-dihydropteridine diphosphate + AMP + H+ in the cytosol. 2-amino-4-hydroxy-6-hydroxymethyldihydropteridine diphosphokinase (EC 2.7.6.3), encoded by 1265669.3.4432.peg.
- 5-formyltetrahydrofolate(2-) + ATP -> ADP + 5,10-Methenyltetrahydrofolate + phosphate in the cytosol. 5-Formethyltetrahydrofolate Cyclo-Ligase (EC 6.3.3.2), encoded by (WP_006493293.1 or SA35_RS08685) or WP_001263741.1.
- GTP + H2O -> Formamidopyrimidine nucleoside triphosphate in the cytosol. GTP 7, 8-8, 9-Dihydrolase (EC 3.5.4.16), encoded by SA35_RS18915.
- Formamidopyrimidine nucleoside triphosphate + H2O -> 2,5-Diaminopyrimidine nucleoside triphosphate + Formate + H+ in the cytosol. Formamidopyrimidine Nucleoside Triphosphate 7, 8-8, 9-Dihydrolase (EC 3.5.4.16), encoded by SA35_RS18915.
- 2,5-Diaminopyrimidine nucleoside triphosphate -> 2,5-Diamino-6-(5-triphosphoryl-3,4-trihydroxy-2-oxopentyl)- amino-4-oxopyrimidine in the cytosol. GTP 7, 8-8, 9-Dihydrolase (EC 3.5.4.16), encoded by SA35_RS18915.
- 7,8-dihydroneopterin 3-triphosphate(4-) + H2O -> 2,5-Diamino-6-(5-triphosphoryl-3,4-trihydroxy-2-oxopentyl)- amino-4-oxopyrimidine in the cytosol. 2-Amino-4-Hydroxy-6- (Erythro-1, 2, 3-Trihydroxypropyl) Dihydropteridine Triphosphate 7, 8-8, 9-Dihydrolase (EC 3.5.4.16), encoded by SA35_RS18915.

Genes: SA35_RS27705, WP_001285165.1, 1265669.3.789.peg, 1265669.3.2367_22.peg, 1265669.3.3198_21.peg, 1265669.3.336.peg, SA35_RS09505, WP_000624379.1, 1265669.3.582_12.peg, 1265669.3.3257_11_19.peg, 1265669.3.4536_7.peg, WP_000764711.1, SA35_RS15615, WP_000445179.1, 1265669.3.1944.peg, SA35_RS20490, WP_001028589.1, SA35_RS21460, WP_006493293.1, SA35_RS08685, WP_001263741.1, WP_001191152.1, SA35_RS17830, WP_000972961.1, 1265669.3.4432.peg, WP_000007508.1, SA35_RS22750, SA35_RS12665, SA35_RS18915